Propanoate metabolism in Lactobacillus delbrueckii subsp. lactis DSM 20072
Subsystem of Lactobacillus delbrueckii subsp. lactis DSM 20072 (Tjmoutinho/Lactobacillus), a genome-scale metabolic model of Lactobacillus delbrueckii subsp. lactis DSM 20072. It holds 6 reactions and 6 genes.
The model file names no subsystems; reactions are grouped by the subsystem or pathway that their identifiers have in BiGG, VMH, KEGG or MetaCyc, so a group may be only a fragment of its pathway.

1. (S)-2-Methyl-3-oxopropanoyl-CoA:pyruvate carboxyltransferase, EC 2.1.3.1
   Pyruvate + D-methylmalonyl-CoA <-> Oxaloacetate + Propionyl-CoA  (cytosol)
   Genes: 888027_._6_._peg_._993

2. Malonyl-CoA:pyruvate carboxytransferase, EC 2.1.3.1
   Pyruvate + Malonyl-CoA <-> Acetyl-CoA + Oxaloacetate  (cytosol)
   Genes: 888027_._6_._peg_._993

3. propanoyl-CoA:phosphate propanoyltransferase, EC 2.3.1.-, 2.3.1.222, 2.3.1.8
   Phosphate + Propionyl-CoA <-> CoA + Propionyl phosphate  (cytosol)
   Genes: 888027_._6_._peg_._31

4. ATP:propanoate phosphotransferase, EC 2.7.2.1, 2.7.2.15
   ATP + Propionate <-> ADP + Propionyl phosphate  (cytosol)
   Genes: 888027_._6_._peg_._141

5. 3-oxopropanoate:NADP+ oxidoreductase (CoA-malonylating), EC 1.2.1.-, 1.2.1.18, 1.2.1.75
   NADP + CoA + 3-Oxopropanoate <-> NADPH + H+ + Malonyl-CoA  (cytosol)
   Genes: 888027_._6_._peg_._535

6. 2-Hydroxybutyrate:NAD+ oxidoreductase, EC 1.1.1.27
   NAD + 2-Hydroxybutyrate <-> NADH + H+ + 2-Oxobutyrate  (cytosol)
   Genes: 888027_._6_._peg_._1464 or 888027_._6_._peg_._1553